A KEGG organism pathway
Organism: Coccinella septempunctata (seven-spotted ladybird) (Eukaryotes > Animals > Insects > Coleoptera) (part 8 of 9)
Projected from a reference pathway through KEGG orthologs, so not all of it need apply to this organism.

Further reactions
  D-Galactose <=> Galactitol. D-Galactose + NADPH + H+ <=> Galactitol + NADP+ (R01095, EC 1.1.1.21). Catalysed by aldehyde reductase: 123309321, 123314955, 123315233, 123319335.
  1-Alkyl-2-acylglycerol <=> 1-Alkyl-2-acylglycerophosphoethanolamine. CDP-ethanolamine + 1-Alkyl-2-acylglycerol <=> CMP + 1-Alkyl-2-acylglycerophosphoethanolamine (R06364, EC 2.7.8.1). Catalysed by ethanolaminephosphotransferase: 123307328, bbc.
  sn-Glycerol 3-phosphate <=> Glycerone phosphate. sn-Glycerol 3-phosphate + NAD+ <=> Glycerone phosphate + NADH + H+ (R00842, EC 1.1.1.8). Catalysed by glycerol-3-phosphate dehydrogenase (NAD+): 123314727, Gpdh1 (123315165).
  sn-Glycerol 3-phosphate <=> Glycerol. ATP + Glycerol <=> ADP + sn-Glycerol 3-phosphate (R00847, EC 2.7.1.30). Catalysed by glycerol kinase: mri (123314338), 123317011, Gk1 (123320467).
  sn-Glycerol 3-phosphate <=> Glycerone phosphate. sn-Glycerol 3-phosphate + FAD <=> Glycerone phosphate + FADH2 (R00848, EC 1.1.5.3). Catalysed by glycerol-3-phosphate dehydrogenase: Gpo1 (123311450).
  Acylglycerone phosphate <=> O-Alkylglycerone phosphate. Acylglycerone phosphate + Long-chain alcohol <=> O-Alkylglycerone phosphate + Long-chain acid anion (R04311, EC 2.5.1.26). Catalysed by alkyldihydroxyacetonephosphate synthase: 123317316.
  2-Acetyl-1-alkyl-sn-glycero-3-phosphocholine <=> 1-Organyl-2-lyso-sn-glycero-3-phosphocholine. Acetyl-CoA + 1-Organyl-2-lyso-sn-glycero-3-phosphocholine <=> CoA + 2-Acetyl-1-alkyl-sn-glycero-3-phosphocholine (R03437, EC 2.3.1.67). Catalysed by lysophosphatidylcholine acyltransferase / lyso-PAF acetyltransferase: 123321778.
  1-Organyl-2-lyso-sn-glycero-3-phosphocholine <=> 1-Radyl-2-acyl-sn-glycero-3-phosphocholine. Acyl-CoA + 1-Organyl-2-lyso-sn-glycero-3-phosphocholine <=> CoA + 1-Radyl-2-acyl-sn-glycero-3-phosphocholine (R03438, EC 2.3.1.23). Catalysed by lysophosphatidylcholine acyltransferase / lyso-PAF acetyltransferase: 123321778.
  1-Organyl-2-lyso-sn-glycero-3-phosphocholine <=> 1-Radyl-2-acyl-sn-glycero-3-phosphocholine. 1-Radyl-2-acyl-sn-glycero-3-phosphocholine + H2O <=> 1-Organyl-2-lyso-sn-glycero-3-phosphocholine + Carboxylate (R07387, EC 3.1.1.4). Catalysed by secretory phospholipase A2: 123308719, 123317109, 123317292, 123320039; calcium-independent phospholipase A2: iPLA2-VIA.
  2-Acetyl-1-alkyl-sn-glycero-3-phosphocholine <=> 1-Organyl-2-lyso-sn-glycero-3-phosphocholine. 2-Acetyl-1-alkyl-sn-glycero-3-phosphocholine + H2O <=> 1-Organyl-2-lyso-sn-glycero-3-phosphocholine + Acetate (R04452, EC 3.1.1.47). Catalysed by platelet-activating factor acetylhydrolase: 123316238; platelet-activating factor acetylhydrolase IB subunit alpha: Lis-1 (123316739); platelet-activating factor acetylhydrolase IB subunit beta/gamma: 123310817, 123316229.
  1,2-Diacyl-sn-glycerol <=> Phosphatidate. ATP + 1,2-Diacyl-sn-glycerol <=> ADP + Phosphatidate (R02240, EC 2.7.1.107). Catalysed by diacylglycerol kinase (ATP): Dgk (123307624), 123311413, 123315838, Dgkepsilon (123317362), rdgA (123318010).
  N-Acetyl-D-glucosamine 6-phosphate <=> D-Glucosamine 6-phosphate. N-Acetyl-D-glucosamine 6-phosphate + H2O <=> D-Glucosamine 6-phosphate + Acetate (R02059, EC 3.5.1.25). Catalysed by N-acetylglucosamine-6-phosphate deacetylase: 123310106.
  3-(Methylthio)propanoate <=> 1,2-Dihydroxy-5-(methylthio)pent-1-en-3-one. 1,2-Dihydroxy-5-(methylthio)pent-1-en-3-one + Oxygen <=> 3-(Methylthio)propanoate + Formate + CO (R07363, EC 1.13.11.53). Catalysed by 1,2-dihydroxy-3-keto-5-methylthiopentene dioxygenase: Adi1.
  Phytic acid <=> 1-Diphosinositol pentakisphosphate. ATP + Phytic acid <=> ADP + 1-Diphosinositol pentakisphosphate (R05799, EC 2.7.4.24). Catalysed by inositol-hexakisphosphate/diphosphoinositol-pentakisphosphate 1-kinase: l(1)G0196 (123306679).
  1-Diphosinositol pentakisphosphate <=> 1D-myo-Inositol 1,5-bis(diphosphate) 2,3,4,6-tetrakisphosphate. ATP + 1-Diphosinositol pentakisphosphate <=> ADP + 1D-myo-Inositol 1,5-bis(diphosphate) 2,3,4,6-tetrakisphosphate (R10548, EC 2.7.4.21). Catalysed by inositol-hexakisphosphate 5-kinase: Ip6k (123312772).
  Phytic acid <=> 5-PP-InsP5. ATP + Phytic acid <=> ADP + 5-PP-InsP5 (R09087, EC 2.7.4.21). Catalysed by inositol-hexakisphosphate 5-kinase: Ip6k.
  5-PP-InsP5 <=> 1D-myo-Inositol 1,5-bis(diphosphate) 2,3,4,6-tetrakisphosphate. ATP + 5-PP-InsP5 <=> ADP + 1D-myo-Inositol 1,5-bis(diphosphate) 2,3,4,6-tetrakisphosphate (R08964, EC 2.7.4.24). Catalysed by inositol-hexakisphosphate/diphosphoinositol-pentakisphosphate 1-kinase: l(1)G0196.
  1-Acylglycerol <=> 1-Acyl-sn-glycerol 3-phosphate. ATP + 1-Acylglycerol <=> ADP + 1-Acyl-sn-glycerol 3-phosphate (R02757, EC 2.7.1.94). Catalysed by acylglycerol kinase: Mulk (123306807).
  1-Acylglycerol <=> 1,2-Diacyl-sn-glycerol. Acyl-CoA + 1-Acylglycerol <=> CoA + 1,2-Diacyl-sn-glycerol (R03755, EC 2.3.1.22). Catalysed by 2-acylglycerol O-acyltransferase 2: 123315191, 123315261, 123315630; 2-acylglycerol O-acyltransferase 1: 123315256, 123315602.
  1-Acylglycerol <=> 1,2-Diacyl-sn-glycerol. 2,3-Dehydroacyl-CoA + 1-Acylglycerol <=> CoA + 1,2-Diacyl-sn-glycerol (R03756, EC 2.3.1.22). Catalysed by 2-acylglycerol O-acyltransferase 2: 123315191, 123315261, 123315630; 2-acylglycerol O-acyltransferase 1: 123315256, 123315602.
  Globotriaosylceramide <=> Globoside. H2O + Globoside <=> N-Acetyl-D-galactosamine + Globotriaosylceramide (R05963, EC 3.2.1.52). Catalysed by hexosaminidase: Hexo1, 123307893, Hexo2.
  Globoside <=> IV4-alpha-Gal-Gb4Cer. UDP-D-galactose + Globoside <=> UDP + IV4-alpha-Gal-Gb4Cer (R11376, EC 2.4.1.228). Catalysed by lactosylceramide 4-alpha-galactosyltransferase: 123317327.
  NORint <=> NOR2 antigen. UDP-D-galactose + NORint <=> UDP + NOR2 antigen (R11377, EC 2.4.1.228). Catalysed by lactosylceramide 4-alpha-galactosyltransferase: 123317327.
  GM3 <=> GM2. GM2 + H2O <=> GM3 + N-Acetyl-D-galactosamine (R06004, EC 3.2.1.52). Catalysed by hexosaminidase: Hexo1, 123307893, Hexo2.
  Phosphatidylethanolamine <=> Phosphatidate. Phosphatidylethanolamine + H2O <=> Ethanolamine + Phosphatidate (R02051, EC 3.1.4.4). Catalysed by phospholipase D1/2: 123309676; phospholipase D3/4: 123322990.
  CDP-diacylglycerol <=> Phosphatidylglycerophosphate. CDP-diacylglycerol + sn-Glycerol 3-phosphate <=> CMP + Phosphatidylglycerophosphate (R01801, EC 2.7.8.5). Catalysed by CDP-diacylglycerol---glycerol-3-phosphate 3-phosphatidyltransferase: PGS1 (123317325).
  CDP-diacylglycerol + Phosphatidylglycerol <=> Cardiolipin. Phosphatidylglycerol + CDP-diacylglycerol <=> Cardiolipin + CMP (R02030, EC 2.7.8.41). Catalysed by cardiolipin synthase (CMP-forming): CLS (123307244).
  D-Glucose 6-phosphate <=> D-Glucose. ATP + D-Glucose <=> ADP + D-Glucose 6-phosphate (R00299, EC 2.7.1.1). Catalysed by hexokinase: 123312220, 123314801, 123314802, 123315721.
  D-Glucose 6-phosphate <=> D-Fructose 6-phosphate (R00771, EC 5.3.1.9). Catalysed by glucose-6-phosphate isomerase: 123308680.
  D-Glucose 6-phosphate <=> 1D-myo-Inositol 3-phosphate (R07324, EC 5.5.1.4). Catalysed by myo-inositol-1-phosphate synthase: 123316532.
  Lactosylceramide sulfate <=> Gangliotriaosylceramide-II3 sulfate. Gangliotriaosylceramide-II3 sulfate + H2O <=> Lactosylceramide sulfate + N-Acetyl-D-galactosamine (R12963, EC 3.2.1.52). Catalysed by hexosaminidase: Hexo1, 123307893, Hexo2.
  Glutathione <=> Cys-Gly. Glutathione + H2O <=> Cys-Gly + L-Glutamate (R00494, EC 3.4.19.13). Catalysed by gamma-glutamyltranspeptidase / glutathione hydrolase: 123315879; gamma-glutamyltranspeptidase / glutathione hydrolase / leukotriene-C4 hydrolase: 123316651, 123317533.
  Cys-Gly <=> Glycine + L-Cysteine. Cys-Gly + H2O <=> L-Cysteine + Glycine (R00899, EC 3.4.11.1, 3.4.11.2). Catalysed by leucyl aminopeptidase: 123313466, 123313522; aminopeptidase N: 123313174, 123314000, 123314010, 123315222, 123315863, 123320112; cytosol aminopeptidase: 123317967, 123320878, 123322955.
  Glutathione <=> (5-L-Glutamyl)-L-amino acid. Glutathione + L-Amino acid <=> Cys-Gly + (5-L-Glutamyl)-L-amino acid (R01262, EC 2.3.2.2). Catalysed by gamma-glutamyltranspeptidase / glutathione hydrolase: 123315879; gamma-glutamyltranspeptidase / glutathione hydrolase / leukotriene-C4 hydrolase: 123316651, 123317533.
  (5-L-Glutamyl)-L-amino acid <=> 5-Oxoproline. (5-L-Glutamyl)-L-amino acid <=> 5-Oxoproline + L-Amino acid (R03749, EC 4.3.2.9). Catalysed by gamma-glutamylcyclotransferase: 123313619.
  Glutathione <=> R-S-Glutathione. RX + Glutathione <=> Halide + R-S-Glutathione (R03522, EC 2.5.1.18). Catalysed by glutathione S-transferase: 123306892, 123307158, GstT3 (123307823), 123308312, 123311461, 123313476, gfzf (123315100), 123315890, 123319752, 123319807, 123320197, 123322848, 123322924; prostaglandin-H2 D-isomerase / glutathione transferase: GstS1 (123312992).
  R-S-Glutathione <=> R-S-Cysteinylglycine. R-S-Glutathione + H2O <=> R-S-Cysteinylglycine + L-Glutamate (R03916, EC 2.3.2.2). Catalysed by gamma-glutamyltranspeptidase / glutathione hydrolase: 123315879; gamma-glutamyltranspeptidase / glutathione hydrolase / leukotriene-C4 hydrolase: 123316651, 123317533.
  R-S-Cysteinylglycine <=> S-Substituted L-cysteine. R-S-Cysteinylglycine + H2O <=> S-Substituted L-cysteine + Glycine (R04951, EC 3.4.11.1, 3.4.11.2). Catalysed by leucyl aminopeptidase: 123313466, 123313522; aminopeptidase N: 123313174, 123314000, 123314010, 123315222, 123315863, 123320112; cytosol aminopeptidase: 123317967, 123320878, 123322955.
  Glutathione <=> 5-Oxoproline + Cys-Gly. Glutathione <=> Cys-Gly + 5-Oxoproline (R11861, EC 4.3.2.7). Catalysed by glutathione-specific gamma-glutamylcyclotransferase: 123318773, 123321673.
  Glutathione disulfide <=> Glutathione. Lipid hydroperoxide + 2 Glutathione <=> Lipid + Glutathione disulfide + 2 H2O (R03167, EC 1.11.1.12). Catalysed by phospholipid-hydroperoxide glutathione peroxidase: 123306794, 123307673, 123308152, 123309141, 123322658.
  Glutathione disulfide <=> Glutathione. 2 Glutathione + ROOH <=> Glutathione disulfide + H2O + ROH (R12578, EC 1.11.1.27). Catalysed by peroxiredoxin 6: 123320754.
  Lc4Cer <=> IV2Fuc-Lc4Cer. GDP-L-fucose + Lc4Cer <=> GDP + IV2Fuc-Lc4Cer (R06156, EC 2.4.1.69). Catalysed by galactoside 2-L-fucosyltransferase 1/2: 123319092.
  (Gal)3 (Glc)1 (GlcNAc)1 (Cer)1 <=> Type IB glycolipid. GDP-L-fucose + G00038 <=> GDP + Type IB glycolipid (R06170, EC 2.4.1.69). Catalysed by galactoside 2-L-fucosyltransferase 1/2: 123319092.
  IV3Gala-nLc4-Cer <=> Type II B antigen. GDP-L-fucose + IV3Gala-nLc4-Cer <=> GDP + Type II B antigen (R06027, EC 2.4.1.-). Catalysed by galactoside 2-L-fucosyltransferase 1/2: 123319092.
  Paragloboside <=> IV2Fuc-nLc4Cer. GDP-L-fucose + Paragloboside <=> GDP + IV2Fuc-nLc4Cer (R06024, EC 2.4.1.69). Catalysed by galactoside 2-L-fucosyltransferase 1/2: 123319092.
  Paragloboside <=> IV4Gala-nLc4-Cer. UDP-D-galactose + Paragloboside <=> UDP + IV4Gala-nLc4-Cer (R11375, EC 2.4.1.228). Catalysed by lactosylceramide 4-alpha-galactosyltransferase: 123317327.
  Dolichyl diphosphate <=> Dolichyl phosphate. Dolichyl diphosphate + H2O <=> Dolichyl phosphate + Orthophosphate (R01004, EC 3.6.1.43). Catalysed by dolichyldiphosphatase: 123311502.
  Peptide <=> L-Proline. Peptide + H2O <=> L-Proline + Peptide (R00135, EC 3.4.11.5). Catalysed by cytosol aminopeptidase: 123317967, 123320878, 123322955.
  Pyridoxal <=> Pyridoxal phosphate. Pyridoxal phosphate + H2O <=> Pyridoxal + Orthophosphate (R00173, EC 3.1.3.74). Catalysed by pyridoxal phosphate phosphatase PHOSPHO2: 123311310.
  L-Asparagine <=> L-Aspartate. L-Asparagine + H2O <=> L-Aspartate + Ammonia (R00485, EC 3.5.1.1). Catalysed by L-asparaginase / beta-aspartyl-peptidase: 123317969, 123317970, 123317972.
  L-Asparagine <=> L-Aspartate. ATP + L-Aspartate + L-Glutamine + H2O <=> AMP + Diphosphate + L-Asparagine + L-Glutamate (R00578, EC 6.3.5.4). Catalysed by asparagine synthase (glutamine-hydrolysing): 123312051.
  IDP <=> IMP. IDP + H2O <=> IMP + Orthophosphate (R00961, EC 3.6.1.6). Catalysed by ectonucleoside triphosphate diphosphohydrolase 5/6: 123309610; soluble calcium-activated nucleotidase 1: 123316334.
  ITP <=> IMP. ITP + H2O <=> IMP + Diphosphate (R00720, EC 3.6.1.66). Catalysed by XTP/dITP diphosphohydrolase: 123312029.
  ITP <=> IDP. ATP + IDP <=> ADP + ITP (R00722, EC 2.7.4.6). Catalysed by nucleoside-diphosphate kinase: 123308809, awd, nmdyn-D6.
  Ethanol <=> Acetaldehyde. Ethanol + NADP+ <=> Acetaldehyde + NADPH + H+ (R00746, EC 1.1.1.2). Catalysed by alcohol dehydrogenase (NADP+): 123306522, 123307820, 123307821, 123309326, 123317903.
  Ethanol <=> Acetaldehyde. Ethanol + NAD+ <=> Acetaldehyde + NADH + H+ (R00754, EC 1.1.1.1). Catalysed by S-(hydroxymethyl)glutathione dehydrogenase / alcohol dehydrogenase: Fdh.
  D-Sorbitol <=> D-Fructose. D-Sorbitol + NAD+ <=> D-Fructose + NADH + H+ (R00875, EC 1.1.1.14). Catalysed by L-iditol 2-dehydrogenase: 123315582.
  P1,P4-Bis(5'-uridyl) tetraphosphate <=> UTP. P1,P4-Bis(5'-uridyl) tetraphosphate + H2O <=> UTP + UMP (R00969, EC 3.6.1.17). Catalysed by bis(5'-nucleosidyl)-tetraphosphatase: Apf.
  Dolichyl phosphate D-mannose <=> GDP-mannose + Dolichyl phosphate. GDP-mannose + Dolichyl phosphate <=> GDP + Dolichyl phosphate D-mannose (R01009, EC 2.4.1.83). Catalysed by dolichol-phosphate mannosyltransferase: Dpm1 (123306915); dolichol-phosphate mannosyltransferase subunit 3: Dpm3 (123320058).
  D-Ribose <=> D-Ribose 5-phosphate. ATP + D-Ribose <=> ADP + D-Ribose 5-phosphate (R01051, EC 2.7.1.15). Catalysed by ribokinase: 123317490.
  ADP-ribose <=> D-Ribose 5-phosphate. ADP-ribose + H2O <=> AMP + D-Ribose 5-phosphate (R01054, EC 3.6.1.13). Catalysed by ADP-ribose diphosphatase: 123312793.
  Histamine <=> L-Histidine. L-Histidine <=> Histamine + CO2 (R01167, EC 4.1.1.22). Catalysed by histidine decarboxylase: 123307245.
  P1,P4-Bis(5'-guanosyl) tetraphosphate <=> GTP. P1,P4-Bis(5'-guanosyl) tetraphosphate + H2O <=> GTP + GMP (R01232, EC 3.6.1.17). Catalysed by bis(5'-nucleosidyl)-tetraphosphatase: Apf.
  2-Oxosuccinamate <=> Oxaloacetate. 2-Oxosuccinamate + H2O <=> Oxaloacetate + Ammonia (R00348, EC 3.5.1.3). Catalysed by omega-amidase: 123316625.
  Acyl-[acyl-carrier protein] <=> trans-2,3-Dehydroacyl-[acyl-carrier protein]. Acyl-[acyl-carrier protein] + NADP+ <=> trans-2,3-Dehydroacyl-[acyl-carrier protein] + NADPH + H+ (R01404, EC 1.3.1.-). Catalysed by fatty acid synthase, animal type: 123308581, 123309761, 123318444, 123320890, 123320891, 123321139, 123322789; mitochondrial enoyl-[acyl-carrier protein] reductase / trans-2-enoyl-CoA reductase: 123316730.
  D-Xylose <=> D-Xylonolactone. D-Xylose + NADP+ <=> D-Xylonolactone + NADPH + H+ (R01430, EC 1.1.1.179). Catalysed by dihydrodiol dehydrogenase / D-xylose 1-dehydrogenase (NADP): 123311907.
  D-Xylose <=> Xylitol. Xylitol + NADP+ <=> D-Xylose + NADPH + H+ (R01431, EC 1.1.1.21). Catalysed by aldehyde reductase: 123309321, 123314955, 123315233, 123319335.
  Cob(I)alamin <=> Cobamide coenzyme. ATP + Cob(I)alamin <=> Triphosphate + Cobamide coenzyme (R01492, EC 2.5.1.17). Catalysed by cob(I)alamin adenosyltransferase: 123313223.
  Deoxycytidine <=> dCMP. dCMP + H2O <=> Deoxycytidine + Orthophosphate (R01664, EC 3.1.3.5, 3.1.3.89). Catalysed by 5'-nucleotidase: 123307358; 5'-deoxynucleotidase: 123314770; 5'-nucleotidase: 123316726.
  Deoxycytidine <=> dCMP. ATP + Deoxycytidine <=> ADP + dCMP (R01666, EC 2.7.1.145). Catalysed by deoxynucleoside kinase: 123319946, 123321861.
  Pyridoxal <=> Pyridoxamine. Pyridoxamine + H2O + Oxygen <=> Pyridoxal + Ammonia + Hydrogen peroxide (R01710, EC 1.4.3.5). Catalysed by pyridoxamine 5'-phosphate oxidase: 123316053.
  Pyridoxal <=> Pyridoxine. Pyridoxine + Oxygen <=> Pyridoxal + Hydrogen peroxide (R01711, EC 1.4.3.5). Catalysed by pyridoxamine 5'-phosphate oxidase: 123316053.
  (R)-S-Lactoylglutathione <=> (R)-Lactate. (R)-S-Lactoylglutathione + H2O <=> Glutathione + (R)-Lactate (R01736, EC 3.1.2.6). Catalysed by hydroxyacylglutathione hydrolase: 123317971.
  D-Sorbitol <=> alpha-D-Glucose. D-Sorbitol + NADP+ <=> alpha-D-Glucose + NADPH + H+ (R01787, EC 1.1.1.21). Catalysed by aldehyde reductase: 123309321, 123314955, 123315233, 123319335.
  Sedoheptulose <=> Sedoheptulose 7-phosphate. ATP + Sedoheptulose <=> ADP + Sedoheptulose 7-phosphate (R01844, EC 2.7.1.14). Catalysed by sedoheptulokinase: 123313089.
  D-Glucosamine <=> D-Glucosamine 6-phosphate. ATP + D-Glucosamine <=> ADP + D-Glucosamine 6-phosphate (R01961, EC 2.7.1.1). Catalysed by hexokinase: 123312220, 123314801, 123314802, 123315721.
  Imidazole-4-acetaldehyde <=> Imidazole-4-acetate. Imidazole-4-acetaldehyde + NAD+ + H2O <=> Imidazole-4-acetate + NADH + H+ (R04065, EC 1.2.1.3). Catalysed by aldehyde dehydrogenase (NAD+): 123315807, 123318620; aldehyde dehydrogenase family 7 member A1: Aldh7A1.
  N-Methylhistamine <=> Methylimidazole acetaldehyde. N-Methylhistamine + H2O + Oxygen <=> Methylimidazole acetaldehyde + Ammonia + Hydrogen peroxide (R04674, EC 1.4.3.4). Catalysed by monoamine oxidase: 123317507.
  Methylimidazole acetaldehyde <=> Methylimidazoleacetic acid. Methylimidazole acetaldehyde + NAD+ + H2O <=> Methylimidazoleacetic acid + NADH + H+ (R04996, EC 1.2.1.5). Catalysed by aldehyde dehydrogenase (NAD(P)+): 123316269, 123316270, 123316683, 123317104, 123317120.
  5alpha-Pregnane-3,20-dione <=> Progesterone. 5alpha-Pregnane-3,20-dione + NADP+ <=> Progesterone + NADPH + H+ (R02208, EC 1.3.1.22). Catalysed by 3-oxo-5-alpha-steroid 4-dehydrogenase 3 / polyprenol reductase: 123309311.
  Arachidonate <=> Phosphatidylcholine. Phosphatidylcholine + H2O <=> 1-Acyl-sn-glycero-3-phosphocholine + Arachidonate (R01317, EC 3.1.1.4). Catalysed by secretory phospholipase A2: 123308719, 123317109, 123317292, 123320039; calcium-independent phospholipase A2: iPLA2-VIA.
  Prostaglandin D2 <=> Prostaglandin H2. Prostaglandin H2 <=> Prostaglandin D2 (R02266, EC 5.3.99.2). Catalysed by prostaglandin-H2 D-isomerase / glutathione transferase: GstS1.
  Nicotinamide-beta-riboside <=> Nicotinamide. Nicotinamide-beta-riboside + Orthophosphate <=> Nicotinamide + alpha-D-Ribose 1-phosphate (R02294, EC 2.4.2.1). Catalysed by purine-nucleoside phosphorylase: 123317958, 123320091.
  Nicotinamide-beta-riboside <=> Nicotinamide D-ribonucleotide. Nicotinamide D-ribonucleotide + H2O <=> Nicotinamide-beta-riboside + Orthophosphate (R02323, EC 3.1.3.5). Catalysed by 5'-nucleotidase: 123307358; 5'-nucleotidase: 123316726.
  Nicotinamide D-ribonucleotide <=> NAD+. ATP + Nicotinamide D-ribonucleotide <=> Diphosphate + NAD+ (R00137, EC 2.7.7.1, 2.7.7.18). Catalysed by nicotinamide mononucleotide adenylyltransferase: Nmnat.
  Nicotinamide-beta-riboside <=> Nicotinamide D-ribonucleotide. ATP + Nicotinamide-beta-riboside <=> ADP + Nicotinamide D-ribonucleotide (R02324, EC 2.7.1.22). Catalysed by nicotinamide/nicotinate riboside kinase: 123318471.
  Bilirubin <=> Bilirubin beta-diglucuronide. 2 UDP-glucuronate + Bilirubin <=> 2 UDP + Bilirubin beta-diglucuronide (R02389, EC 2.4.1.17). Catalysed by glucuronosyltransferase: 123307091, 123307129, 123307793, 123307795, 123307796, 123309809, 123310397, 123310414, 123310572, 123312052, 123312102, 123314141, 123314142, 123314144, 123314240, 123314363, 123314502.
  Bilirubin <=> Biliverdin. Bilirubin + NAD+ <=> Biliverdin + NADH + H+ (R02391, EC 1.3.1.24). Catalysed by biliverdin reductase / flavin reductase: 123308381.
  Bilirubin <=> Biliverdin. Bilirubin + NADP+ <=> Biliverdin + NADPH + H+ (R02393, EC 1.3.1.24). Catalysed by biliverdin reductase / flavin reductase: 123308381.
  Cysteamine <=> Hypotaurine. Cysteamine + Oxygen <=> Hypotaurine (R02467, EC 1.13.11.19). Catalysed by cysteamine dioxygenase: 123313195.
  Deoxycytidine <=> Deoxyuridine. Deoxycytidine + H2O <=> Deoxyuridine + Ammonia (R02485, EC 3.5.4.5). Catalysed by cytidine deaminase: 123316379.
  Deoxyuridine <=> dUMP. ATP + Deoxyuridine <=> ADP + dUMP (R02099, EC 2.7.1.145, 2.7.1.21). Catalysed by thymidine kinase: 123316239; deoxynucleoside kinase: 123319946, 123321861.
  Deoxyuridine <=> dUMP. dUMP + H2O <=> Deoxyuridine + Orthophosphate (R02102, EC 3.1.3.5, 3.1.3.89). Catalysed by 5'-nucleotidase: 123307358; 5'-deoxynucleotidase: 123314770; 5'-nucleotidase: 123316726.
  Deoxyuridine <=> Uracil. Deoxyuridine + Orthophosphate <=> Uracil + 2-Deoxy-D-ribose 1-phosphate (R02484, EC 2.4.2.3, 2.4.2.1). Catalysed by uridine phosphorylase: 123318826, 123318870; purine-nucleoside phosphorylase: 123317958, 123320091.
  Cinnamoyl-CoA <=> trans-Cinnamate. ATP + trans-Cinnamate + CoA <=> AMP + Diphosphate + Cinnamoyl-CoA (R02255, EC 6.2.1.12). Catalysed by 4-coumarate--CoA ligase: 123307716, 123307717, 123311072, 123314098.
  (R)-Lactaldehyde <=> Methylglyoxal. (R)-Lactaldehyde + NAD+ <=> Methylglyoxal + NADH + H+ (R02527, EC 1.1.1.79). Catalysed by glyoxylate/hydroxypyruvate reductase: 123317186.
  (R)-S-Lactoylglutathione <=> Methylglyoxal. (R)-S-Lactoylglutathione <=> Glutathione + Methylglyoxal (R02530, EC 4.4.1.5). Catalysed by lactoylglutathione lyase: 123319753.
  Prostaglandin F2alpha <=> Prostaglandin E2. Prostaglandin F2alpha + NADP+ <=> Prostaglandin E2 + NADPH + H+ (R02581, EC 1.1.1.184, 1.1.1.189). Catalysed by carbonyl reductase 1: 123307980, 123308228.
  Prostaglandin E2 <=> Prostaglandin H2. Prostaglandin H2 <=> Prostaglandin E2 (R02265, EC 5.3.99.3). Catalysed by microsomal prostaglandin-E synthase 2: Su(P) (123321168); cytosolic prostaglandin-E synthase: p23 (123310965).
  N-Trimethyl-2-aminoethylphosphonate <=> CMP-N-trimethyl-2-aminoethylphosphonate. CTP + N-Trimethyl-2-aminoethylphosphonate <=> Diphosphate + CMP-N-trimethyl-2-aminoethylphosphonate (R02590, EC 2.7.7.15). Catalysed by choline-phosphate cytidylyltransferase: Pcyt2.
  beta-D-Fructose 6-phosphate <=> alpha-D-Glucose 6-phosphate. alpha-D-Glucose 6-phosphate <=> beta-D-Fructose 6-phosphate (R02740, EC 5.3.1.9). Catalysed by glucose-6-phosphate isomerase: 123308680.
  2-Deoxy-D-ribose 1-phosphate <=> 2-Deoxy-D-ribose 5-phosphate (R02749, EC 5.4.2.7). Catalysed by phosphoglucomutase / phosphopentomutase: 123312880.
  2-Deoxy-D-ribose 5-phosphate <=> D-Glyceraldehyde 3-phosphate. 2-Deoxy-D-ribose 5-phosphate <=> D-Glyceraldehyde 3-phosphate + Acetaldehyde (R01066, EC 4.1.2.4). Catalysed by deoxyribose-phosphate aldolase: 123311104.
  2-Deoxy-D-ribose 5-phosphate <=> Deoxyribose. 2-Deoxy-D-ribose 5-phosphate + ADP <=> Deoxyribose + ATP (R02750, EC 2.7.1.15). Catalysed by ribokinase: 123317490.
  P1,P4-Bis(5'-xanthosyl) tetraphosphate <=> XTP. P1,P4-Bis(5'-xanthosyl) tetraphosphate + H2O <=> XTP + Xanthosine 5'-phosphate (R02805, EC 3.6.1.17). Catalysed by bis(5'-nucleosidyl)-tetraphosphatase: Apf.
  XTP <=> Xanthosine 5'-phosphate. XTP + H2O <=> Xanthosine 5'-phosphate + Diphosphate (R02720, EC 3.6.1.66). Catalysed by XTP/dITP diphosphohydrolase: 123312029.
  5-Hydroxyindoleacetaldehyde <=> Serotonin. Serotonin + H2O + Oxygen <=> 5-Hydroxyindoleacetaldehyde + Ammonia + Hydrogen peroxide (R02908, EC 1.4.3.4). Catalysed by monoamine oxidase: 123317507.
  Pantetheine <=> Pantetheine 4'-phosphate. ATP + Pantetheine <=> ADP + Pantetheine 4'-phosphate (R02971, EC 2.7.1.33). Catalysed by type II pantothenate kinase: 123312001, fbl.
  Leukotriene B4 <=> Leukotriene A4. Leukotriene A4 + H2O <=> Leukotriene B4 (R03057, EC 3.3.2.6). Catalysed by leukotriene-A4 hydrolase: 123306329.
  5(S)-HPETE <=> 5(S)-HETE. 2 Glutathione + 5(S)-HPETE <=> Glutathione disulfide + 5(S)-HETE + H2O (R07034, EC 1.11.1.12). Catalysed by phospholipid-hydroperoxide glutathione peroxidase: 123306794, 123307673, 123308152, 123309141, 123322658.
  3-Mercaptolactate <=> Mercaptopyruvate. 3-Mercaptolactate + NAD+ <=> Mercaptopyruvate + NADH + H+ (R03104, EC 1.1.1.27). Catalysed by L-lactate dehydrogenase: 123315428, 123320603, 123320605, 123322607.
  4-Trimethylammoniobutanal <=> 4-Trimethylammoniobutanoate. 4-Trimethylammoniobutanal + NAD+ + H2O <=> 4-Trimethylammoniobutanoate + NADH + H+ (R03283, EC 1.2.1.3). Catalysed by aldehyde dehydrogenase (NAD+): 123315807, 123318620; aldehyde dehydrogenase family 7 member A1: Aldh7A1.
  Pseudouridine <=> Pseudouridine 5'-phosphate. ATP + Pseudouridine <=> ADP + Pseudouridine 5'-phosphate (R03315, EC 2.7.1.83). Catalysed by pseudouridylate synthase / pseudouridine kinase: 123311745.
  Protein lysine <=> Procollagen 5-hydroxy-L-lysine. Protein lysine + 2-Oxoglutarate + Oxygen <=> Procollagen 5-hydroxy-L-lysine + Succinate + CO2 (R03376, EC 1.14.11.4). Catalysed by procollagen-lysine,2-oxoglutarate 5-dioxygenase, invertebrate: Plod (123310931).
  Procollagen 5-hydroxy-L-lysine <=> 5-(D-Galactosyloxy)-L-lysine-procollagen. UDP-alpha-D-galactose + Procollagen 5-hydroxy-L-lysine <=> UDP + 5-(D-Galactosyloxy)-L-lysine-procollagen (R03380, EC 2.4.1.50). Catalysed by collagen beta-1,O-galactosyltransferase: 123312034.
  L-Hydroxylysine <=> 5-Phosphooxy-L-lysine. GTP + L-Hydroxylysine <=> GDP + 5-Phosphooxy-L-lysine (R03378, EC 2.7.1.81). Catalysed by hydroxylysine kinase: 123307210.
  1-(1-Alkenyl)-sn-glycero-3-phosphoethanolamine <=> sn-Glycero-3-phosphoethanolamine. 1-(1-Alkenyl)-sn-glycero-3-phosphoethanolamine + H2O <=> Aldehyde + sn-Glycero-3-phosphoethanolamine (R03415, EC 3.3.2.2). Catalysed by alkenylglycerophosphocholine hydrolase: 123309052.
  1D-myo-Inositol 3,4,5,6-tetrakisphosphate <=> 1D-myo-Inositol 1,3,4,5,6-pentakisphosphate. ATP + 1D-myo-Inositol 3,4,5,6-tetrakisphosphate <=> ADP + 1D-myo-Inositol 1,3,4,5,6-pentakisphosphate (R03479, EC 2.7.1.134). Catalysed by inositol-1,3,4-trisphosphate 5/6-kinase / inositol-tetrakisphosphate 1-kinase: 123314815.
  Phylloquinone <=> Vitamin K1 epoxide. Phylloquinone + Oxidized dithiothreitol + H2O <=> Vitamin K1 epoxide + Dithiothreitol (R03511, EC 1.17.4.4). Catalysed by vitamin-K-epoxide reductase (warfarin-sensitive): Vkor (123317026).
  Vitamin K1 epoxide <=> Phylloquinol. Gla protein + Vitamin K1 epoxide + H2O <=> Gla protein precursor + Phylloquinol + CO2 + Oxygen (R05144, EC 4.1.1.90). Catalysed by vitamin K-dependent gamma-carboxylase: 123310822.
  2-Hydroxyglutarate <=> 2-Oxoglutarate. 2-Hydroxyglutarate + FAD <=> 2-Oxoglutarate + FADH2 (R03534, EC 1.1.99.2). Catalysed by 2-hydroxyglutarate dehydrogenase: 123310241.
  Carbamate <=> Carbamoyl phosphate. ATP + Carbamate <=> ADP + Carbamoyl phosphate (R01395, EC 6.3.5.5). Catalysed by carbamoyl-phosphate synthase / aspartate carbamoyltransferase / dihydroorotase: rudimentary.
  Hydrogen selenide <=> Selenophosphoric acid. ATP + Hydrogen selenide + H2O <=> AMP + Selenophosphoric acid + Orthophosphate (R03595, EC 2.7.9.3). Catalysed by selenide, water dikinase: Sps1 (123306480).
  Linoleate <=> Phosphatidylcholine. Phosphatidylcholine + H2O <=> 1-Acyl-sn-glycero-3-phosphocholine + Linoleate (R07064, EC 3.1.1.4). Catalysed by secretory phospholipase A2: 123308719, 123317109, 123317292, 123320039; calcium-independent phospholipase A2: iPLA2-VIA.
  Glutaminyl-tRNA <=> L-Glutamine. ATP + L-Glutamine + tRNA(Gln) <=> AMP + Diphosphate + Glutaminyl-tRNA (R03652, EC 6.1.1.18). Catalysed by glutaminyl-tRNA synthetase: 123319884.
  5,6-Dihydroxyindole <=> Indole-5,6-quinone. 2 5,6-Dihydroxyindole + Oxygen <=> 2 Indole-5,6-quinone + 2 H2O (R04884, EC 1.14.18.1). Catalysed by tyrosinase: 123318868.
  2-Dehydro-3-deoxy-L-fuconate <=> L-Fuconate. L-Fuconate <=> 2-Dehydro-3-deoxy-L-fuconate + H2O (R03688, EC 4.2.1.68). Catalysed by L-fuconate dehydratase: 123313044.
  Aminoacetone <=> Methylglyoxal. Aminoacetone + H2O + Oxygen <=> Methylglyoxal + Ammonia + Hydrogen peroxide (R02529, EC 1.4.3.4). Catalysed by monoamine oxidase: 123317507.
  Tryparedoxin <=> Tryparedoxin disulfide. 2'-Deoxyribonucleoside diphosphate + Tryparedoxin disulfide + H2O <=> Ribonucleoside diphosphate + Tryparedoxin (R08363, EC 1.17.4.1). Catalysed by ribonucleoside-diphosphate reductase subunit M1: RnrL; ribonucleoside-diphosphate reductase subunit M2: RnrS.
  Protein lysine <=> Protein N6-methyl-L-lysine. Protein lysine + S-Adenosyl-L-methionine <=> Protein N6-methyl-L-lysine + S-Adenosyl-L-homocysteine (R03875, EC 2.1.1.354, 2.1.1.355, 2.1.1.356, 2.1.1.357, 2.1.1.359, 2.1.1.360, 2.1.1.361, 2.1.1.367, 2.1.1.60). Catalysed by [histone H3]-lysine9 N-methyltransferase (ecotropic virus integration site 1 protein): 123317296; [histone H3]-lysine4 N-trimethyltransferase ASH1L: ash1 (123315389); [histone H3]-lysine4 N-trimethyltransferase MLL3: 123319493; [histone H3]-lysine4 N-trimethyltransferase MLL5: 123314454; [histone H3]-lysine9 N-trimethyltransferase SUV39H: 123315123, 123318748; [histone H3]-lysine4 N-trimethyltransferase SETD1: Set1 (123320513); [histone H3]-lysine36 N-trimethyltransferase: Set2 (123311119); [histone H3]-lysine4/36 N-trimethyltransferase SMYD: Smyd3 (123318550); [histone H3]-lysine79 N-trimethyltransferase: gpp (123322437); [histone H4]-lysine20 N-methyltransferase SETD8: Set8 (123319926); [histone H3]-lysine27 N-trimethyltransferase EZH2: E(z) (123319971); [histone H3]-lysine36 N-dimethyltransferase SETMAR: 123306363, 123309237, 123309458, 123310929, 123312974, 123322578; [histone H3]-lysine4 N-trimethyltransferase MLL4: trx (123322104); [histone H3]-lysine36 N-dimethyltransferase NSD1: NSD (123312969); calmodulin-lysine N-methyltransferase: 123313669; [histone H3]-lysine4 N-trimethyltransferase PRDM7/9: 123318406.

This pathway is Metabolic pathways - Coccinella septempunctata (seven-spotted ladybird).
KEGG pathway cset01100
